TBE6-bin-03_model_KBase_model (celawson87/reverseEcology): Reactions with no subsystem (part 1 of 2)
Organism: an organism or community that the file does not name
259 reactions and 186 genes.

reaction | equation | compartment | EC | gene rule | PMID
rxn08180_c0: Biotin synthase | S-Adenosyl-L-methionine + S + Dethiobiotin → L-Methionine + H+ + BIOT + 5'-Deoxyadenosine | cytosol_0 | 2.8.1.6 | TBE6-bin-03.genome.CDS.1397 or TBE6-bin-03.genome.CDS.1528 | -
rxn12635_c0: aminopeptidase | H2O + Gly-Met ⇌ Glycine + L-Methionine | cytosol_0 | 3.4.13.18 | ((TBE6-bin-03.genome.CDS.2222 or TBE6-bin-03.genome.CDS.2062)) or ((TBE6-bin-03.genome.CDS.1712)) | -
rxn12637_c0: aminopeptidase | H2O + gly-asp-L ⇌ Glycine + L-Aspartate | cytosol_0 | 3.4.13.18 | ((TBE6-bin-03.genome.CDS.2062 or TBE6-bin-03.genome.CDS.2222)) or ((TBE6-bin-03.genome.CDS.1712)) | -
rxn12846_c0: Gly-Phe aminopeptidase | H2O + Gly-Phe ⇌ Glycine + L-Phenylalanine | cytosol_0 | 3.4.11.2 | ((TBE6-bin-03.genome.CDS.2062 or TBE6-bin-03.genome.CDS.2222)) or ((TBE6-bin-03.genome.CDS.1712)) | -
rxn12641_c0: aminopeptidase | H2O + L-alanylglycine ⇌ Glycine + L-Alanine | cytosol_0 | 3.4.13.18 | ((TBE6-bin-03.genome.CDS.2222 or TBE6-bin-03.genome.CDS.2062)) or ((TBE6-bin-03.genome.CDS.1712)) | -
rxn12847_c0: Gly-Try aminopeptidase | H2O + Gly-Tyr ⇌ Glycine + L-Tyrosine | cytosol_0 | 3.4.11.2 | ((TBE6-bin-03.genome.CDS.2062 or TBE6-bin-03.genome.CDS.2222)) or ((TBE6-bin-03.genome.CDS.1712)) | -
rxn12646_c0: aminopeptidase | H2O + Gly-Gln ⇌ Glycine + L-Glutamine | cytosol_0 | 3.4.13.18 | ((TBE6-bin-03.genome.CDS.2062 or TBE6-bin-03.genome.CDS.2222)) or ((TBE6-bin-03.genome.CDS.1712)) | -
rxn12844_c0: Gly-Cys aminopeptidase | H2O + Gly-Cys ⇌ Glycine + L-Cysteine | cytosol_0 | 3.4.11.2 | ((TBE6-bin-03.genome.CDS.2222 or TBE6-bin-03.genome.CDS.2062)) or ((TBE6-bin-03.genome.CDS.1712)) | -
rxn12634_c0: methionyl aminopeptidase | H2O + gly-glu-L ⇌ L-Glutamate + Glycine | cytosol_0 | - | ((TBE6-bin-03.genome.CDS.2222 or TBE6-bin-03.genome.CDS.2062)) or ((TBE6-bin-03.genome.CDS.1712)) | -
rxn12640_c0: methionyl aminopeptidase | H2O + ala-L-glu-L ⇌ L-Glutamate + L-Alanine | cytosol_0 | - | ((TBE6-bin-03.genome.CDS.2062 or TBE6-bin-03.genome.CDS.2222)) or ((TBE6-bin-03.genome.CDS.1712)) | -
rxn02339_c0: 4-Hydroxy-L-glutamate:2-oxoglutarate aminotransferase | 2-Oxoglutarate + 4-Hydroxy-L-glutamate ⇌ L-Glutamate + 4-Hydroxy-2-oxoglutarate | cytosol_0 | 2.6.1.23 | TBE6-bin-03.genome.CDS.1991 | -
rxn02792_c0: gamma glutamyltranspeptidase family protein | L-Glutamate + H+ + L-3-Cyanoalanine → H2O + CO2 + gamma-Glutamyl-3-aminopropiononitrile | cytosol_0 | 2.3.2.2 | TBE6-bin-03.genome.CDS.2339 | -
biomass0: GramNegativeBiomass auto biomass | 0.0250106 Peptidoglycan polymer (n subunits) + 0.00309647 Ca2+ + 0.00309647 Zn2+ + 0.0472019 L-Tryptophan + 0.010648 Diisoheptadecanoylphosphatidylethanolamine + 0.00309647 Heme + 0.00309647 2-Demethylmenaquinone 8 + 0.00309647 TPP + 0.285438 L-Lysine + 0.00309647 Putrescine + 0.00309647 NAD + DNA replication + 0.00309647 Riboflavin + 0.00309647 Ubiquinone-8 + 0.010648 Dianteisoheptadecanoylphosphatidylethanolamine + Protein biosynthesis + RNA transcription + 0.0792636 L-Histidine + 0.246697 L-Arginine + 0.00309647 Cl- + 0.184355 L-Proline + 0.00309647 Pyridoxal phosphate + 0.010648 phosphatidylethanolamine dioctadecanoyl + 0.219088 L-Glutamine + 0.010648 Anteisoheptadecanoylcardiolipin (B. subtilis) + 0.375389 L-Leucine + 0.241799 L-Isoleucine + 0.00309647 S-Adenosyl-L-methionine + 0.219088 L-Glutamate + 0.00309647 Spermidine + 0.010648 Stearoylcardiolipin (B. subtilis) + 0.427934 L-Alanine + 0.00309647 CoA + 0.200831 L-Aspartate + 0.0908319 UTP + 0.0250106 core oligosaccharide lipid A + 0.010648 Diisoheptadecanoylphosphatidylglycerol + 0.0250106 Bactoprenyl diphosphate + 35.5403 H2O + 0.00309647 5-Methyltetrahydrofolate + 0.00309647 Calomide + 0.00309647 Sulfate + 0.0160207 TTP + 0.0841036 CTP + 0.154519 L-Phenylalanine + 0.200831 L-Asparagine + 0.00309647 K+ + 0.00309647 Mn2+ + 0.00309647 NADP + 0.00309647 Fe2+ + 0.00309647 Menaquinone 8 + 0.010648 Dianteisoheptadecanoylphosphatidylglycerol + 0.352233 L-Valine + 0.00309647 10-Formyltetrahydrofolate + 0.0160207 dGTP + 0.50987 Glycine + 0.00309647 GSH + 0.00309647 Siroheme + 0.00309647 FAD + 0.00309647 fe3 + 0.179456 L-Serine + 0.211073 L-Threonine + 0.010648 Phosphatidylglycerol dioctadecanoyl + 0.135407 GTP + 0.0160207 dATP + 0.00309647 Mg + 0.00309647 ACP + 0.00309647 Tetrahydrofolate + 0.120677 L-Tyrosine + 40.1102 ATP + 0.010648 Isoheptadecanoylcardiolipin (B. subtilis) + 0.00309647 Co2+ + 0.127801 L-Methionine + 0.0761465 L-Cysteine + 0.0160207 dCTP + 0.00309647 Cu2+ → 0.0250106 Peptidoglycan polymer (n-1 subunits) + 40 ADP + 0.484601 PPi + 0.00309647 Dimethylbenzimidazole + 39.9969 Phosphate + 0.00309647 apo-ACP + 0.00309647 Cobinamide + 40 H+ + Biomass | cytosol_0 | - | - | -
rxn12644_c0: methionyl aminopeptidase | H2O + ala-L-Thr-L ⇌ L-Alanine + L-Threonine | cytosol_0 | - | ((TBE6-bin-03.genome.CDS.2222 or TBE6-bin-03.genome.CDS.2062)) or ((TBE6-bin-03.genome.CDS.1712)) | -
rxn12639_c0: aminopeptidase | H2O + Ala-Gln ⇌ L-Alanine + L-Glutamine | cytosol_0 | 3.4.13.18 | ((TBE6-bin-03.genome.CDS.2062 or TBE6-bin-03.genome.CDS.2222)) or ((TBE6-bin-03.genome.CDS.1712)) | -
rxn12633_c0: aminopeptidase | H2O + ala-L-asp-L ⇌ L-Alanine + L-Aspartate | cytosol_0 | 3.4.13.18 | ((TBE6-bin-03.genome.CDS.2222 or TBE6-bin-03.genome.CDS.2062)) or ((TBE6-bin-03.genome.CDS.1712)) | -
rxn12642_c0: aminopeptidase | H2O + Ala-His ⇌ L-Alanine + L-Histidine | cytosol_0 | 3.4.13.18 | ((TBE6-bin-03.genome.CDS.2222 or TBE6-bin-03.genome.CDS.2062)) or ((TBE6-bin-03.genome.CDS.1712)) | -
rxn12636_c0: methionyl aminopeptidase | H2O + H+ + met-L-ala-L ⇌ L-Alanine + L-Methionine | cytosol_0 | - | ((TBE6-bin-03.genome.CDS.2062 or TBE6-bin-03.genome.CDS.2222)) or ((TBE6-bin-03.genome.CDS.1712)) | -
rxn00859_c0: L-Histidinol:NAD+ oxidoreductase | H2O + 2 NAD + L-Histidinol ⇌ 2 NADH + 3 H+ + L-Histidine | cytosol_0 | 1.1.1.23 | TBE6-bin-03.genome.CDS.1862 | -
rxn12845_c0: Gly-Leu aminopeptidase | H2O + Gly-Leu ⇌ Glycine + L-Leucine | cytosol_0 | 3.4.11.2 | ((TBE6-bin-03.genome.CDS.2222 or TBE6-bin-03.genome.CDS.2062)) or ((TBE6-bin-03.genome.CDS.1712)) | -
rxn12645_c0: methionyl aminopeptidase | H2O + gly-asn-L ⇌ Glycine + L-Asparagine | cytosol_0 | - | ((TBE6-bin-03.genome.CDS.2062 or TBE6-bin-03.genome.CDS.2222)) or ((TBE6-bin-03.genome.CDS.1712)) | -
rxn09310_c0: thiazole phosphate synthesis | ATP + L-Tyrosine + L-Cysteine + 1-deoxy-D-xylulose5-phosphate → H2O + CO2 + PPi + AMP + L-Alanine + 2 H+ + 4-Methyl-5--2-phosphoethyl-thiazole + 4-Hydroxy-benzylalcohol | cytosol_0 | - | (TBE6-bin-03.genome.CDS.1513 or TBE6-bin-03.genome.CDS.1512) and (TBE6-bin-03.genome.CDS.2075) and (TBE6-bin-03.genome.CDS.249) | -
rxn05250_c0: FACOAL160(ISO) | ATP + CoA + fa6 → PPi + AMP + fa6coa | cytosol_0 | 6.2.1.3 | TBE6-bin-03.genome.CDS.2442 or TBE6-bin-03.genome.CDS.2443 or TBE6-bin-03.genome.CDS.2359 | -
rxn10210_c0: isohexadecanoyl-glycerol-3-phosphate O-acyltransferase | Glycerol-3-phosphate + fa6coa → CoA + 1-isohexadecanoyl-sn-glycerol 3-phosphate | cytosol_0 | 2.3.1.15 | TBE6-bin-03.genome.CDS.1500 or TBE6-bin-03.genome.CDS.2542 | -
rxn05456_c0: 14-methyl-pentadecanoyl-ACP:[acyl-carrier-protein] transferase | CoA + 2 H+ + 14-methyl-pentadecanoyl-ACP ⇌ fa6coa + ACP | cytosol_0 | 2.3.1.0 | TBE6-bin-03.genome.CDS.2399 or TBE6-bin-03.genome.CDS.2544 | -
rxn05457_c0: Acyl carrier protein acetyltransferase | CoA + Myristoyl-ACP ⇌ Myristoyl-CoA + ACP | cytosol_0 | - | TBE6-bin-03.genome.CDS.2399 or TBE6-bin-03.genome.CDS.2544 | -
rxn10203_c0: myristoyl-glycerol-3-phosphate O-acyltransferase | Glycerol-3-phosphate + Myristoyl-CoA → CoA + 1-tetradecanoyl-sn-glycerol 3-phosphate | cytosol_0 | 2.3.1.15 | TBE6-bin-03.genome.CDS.1500 or TBE6-bin-03.genome.CDS.2542 | -
rxn05459_c0: stearyl-ACP:[acyl-carrier-protein] transferase | CoA + H+ + Octodecanoyl-ACP ⇌ strcoa + ACP | cytosol_0 | 2.3.1.3 | TBE6-bin-03.genome.CDS.2544 or TBE6-bin-03.genome.CDS.2399 | -
rxn05453_c0: 13-methyl-tetra-decanoyl-ACP:[acyl-carrier-protein] transferase | CoA + 2 H+ + 13-methyl-tetra-decanoyl-ACP ⇌ fa3coa + ACP | cytosol_0 | 2.3.1.0 | TBE6-bin-03.genome.CDS.2544 or TBE6-bin-03.genome.CDS.2399 | -
rxn10208_c0: isopentadecanoyl-glycerol-3-phosphate O-acyltransferase | Glycerol-3-phosphate + fa3coa → CoA + 1-isopentadecanoyl-sn-glycerol 3-phosphate | cytosol_0 | 2.3.1.15 | TBE6-bin-03.genome.CDS.2542 or TBE6-bin-03.genome.CDS.1500 | -
rxn05358_c0: 2-methylbutanoyl-CoA:[acyl-carrier-protein] transferase | 2-Methylbutyryl-CoA + ACP ⇌ CoA + H+ + 2-methylbutyryl-ACP | cytosol_0 | 2.3.1.0 | TBE6-bin-03.genome.CDS.2399 or TBE6-bin-03.genome.CDS.2544 | -
rxn05359_c0: 4-methyl-3-oxo-hexanoyl-ACP:malonyl-[acyl-carrier-protein] C-acyltransferase (decarboxylating) | Malonyl-acyl-carrierprotein- + 2-methylbutyryl-ACP → CO2 + ACP + 4-methyl-3-oxo-hexanoyl-ACP | cytosol_0 | 2.3.1.0 | (TBE6-bin-03.genome.CDS.1501 or TBE6-bin-03.genome.CDS.2543) and (TBE6-bin-03.genome.CDS.2397) | -
rxn05408_c0: 2-methylpropionyl-CoA:[acyl-carrier-protein] transferase | Isobutyryl-CoA + ACP ⇌ CoA + H+ + isobutyryl-ACP | cytosol_0 | 2.3.1.0 | TBE6-bin-03.genome.CDS.2399 or TBE6-bin-03.genome.CDS.2544 | -
rxn05409_c0: 2-methylpropionyl-ACP:malonyl-[acyl-carrier-protein] C-acyltransferase (decarboxylating) | Malonyl-acyl-carrierprotein- + isobutyryl-ACP → CO2 + ACP + 4-methyl-3-oxo-pentanoyl-ACP | cytosol_0 | 2.3.1.0 | (TBE6-bin-03.genome.CDS.2397) and (TBE6-bin-03.genome.CDS.1501 or TBE6-bin-03.genome.CDS.2543) | -
rxn05452_c0: 14-methyl-hexa-decanoyl-ACP:[acyl-carrier-protein] transferase | CoA + 2 H+ + 14-methyl-hexa-decanoyl-ACP ⇌ fa12coa + ACP | cytosol_0 | 2.3.1.0 | TBE6-bin-03.genome.CDS.2399 or TBE6-bin-03.genome.CDS.2544 | -
rxn10206_c0: anteisoheptadecanoyl-glycerol-3-phosphate O-acyltransferase | Glycerol-3-phosphate + fa12coa → CoA + 1-anteisoheptadecanoyl-sn-glycerol 3-phosphate | cytosol_0 | 2.3.1.15 | TBE6-bin-03.genome.CDS.2542 or TBE6-bin-03.genome.CDS.1500 | -
rxn05451_c0: 12-methyl-tetra-decanoyl-ACP:[acyl-carrier-protein] transferase | CoA + 2 H+ + 12-methyl-tetra-decanoyl-ACP ⇌ fa4coa + ACP | cytosol_0 | 2.3.1.0 | TBE6-bin-03.genome.CDS.2544 or TBE6-bin-03.genome.CDS.2399 | -
rxn10209_c0: anteisopentadecanoyl-glycerol-3-phosphate O-acyltransferase | Glycerol-3-phosphate + fa4coa → CoA + 1-anteisopentadecanoyl-sn-glycerol 3-phosphate | cytosol_0 | 2.3.1.15 | TBE6-bin-03.genome.CDS.1500 or TBE6-bin-03.genome.CDS.2542 | -
rxn05455_c0: 12-methyl-tridecanoyl-ACP:[acyl-carrier-protein] transferase | CoA + 2 H+ + 12-methyl-tridecanoyl-ACP ⇌ fa1coa + ACP | cytosol_0 | 2.3.1.0 | TBE6-bin-03.genome.CDS.2399 or TBE6-bin-03.genome.CDS.2544 | -
rxn10207_c0: isotetradecanoyl-glycerol-3-phosphate O-acyltransferase | Glycerol-3-phosphate + fa1coa → CoA + 1-isotetradecanoyl-sn-glycerol 3-phosphate | cytosol_0 | 2.3.1.15 | TBE6-bin-03.genome.CDS.2542 or TBE6-bin-03.genome.CDS.1500 | -
rxn05454_c0: 15-methyl-hexa-decanoyl-ACP:[acyl-carrier-protein] transferase | CoA + 2 H+ + 15-methyl-hexa-decanoyl-ACP ⇌ fa11coa + ACP | cytosol_0 | 2.3.1.0 | TBE6-bin-03.genome.CDS.2399 or TBE6-bin-03.genome.CDS.2544 | -
rxn10205_c0: isoheptadecanoyl-glycerol-3-phosphate O-acyltransferase | Glycerol-3-phosphate + fa11coa → CoA + 1-isoheptadecanoyl-sn-glycerol 3-phosphate | cytosol_0 | 2.3.1.15 | TBE6-bin-03.genome.CDS.1500 or TBE6-bin-03.genome.CDS.2542 | -
rxn05383_c0: 3-methylbutanoyl-CoA:[acyl-carrier-protein] transferase | Isovaleryl-CoA + ACP ⇌ CoA + H+ + isovaleryl-ACP | cytosol_0 | 2.3.1.0 | TBE6-bin-03.genome.CDS.2399 or TBE6-bin-03.genome.CDS.2544 | -
rxn05384_c0: 3-methylbutanoyl-ACP:malonyl-[acyl-carrier-protein] C-acyltransferase (decarboxylating) | Malonyl-acyl-carrierprotein- + isovaleryl-ACP → CO2 + ACP + 5-methyl-3-oxo-hexanoyl-ACP | cytosol_0 | 2.3.1.0 | (TBE6-bin-03.genome.CDS.2397) and (TBE6-bin-03.genome.CDS.1501 or TBE6-bin-03.genome.CDS.2543) | -
rxn05385_c0: 5-methyl-3-oxo-hexanoyl-ACP:NADP+ oxidoreductase | NADPH + H+ + 5-methyl-3-oxo-hexanoyl-ACP ⇌ NADP + 5-methyl-3-hydroxy-hexanoyl-ACP | cytosol_0 | 1.1.1.0 | TBE6-bin-03.genome.CDS.2545 or TBE6-bin-03.genome.CDS.2398 or TBE6-bin-03.genome.CDS.2180 or TBE6-bin-03.genome.CDS.1317 | -
rxn05410_c0: 4-methyl-3-oxo-pentanoyl-ACP:NADP+ oxidoreductase | NADPH + H+ + 4-methyl-3-oxo-pentanoyl-ACP ⇌ NADP + 4-methyl-3-hydroxy-pentanoyl-ACP | cytosol_0 | 1.1.1.0 | TBE6-bin-03.genome.CDS.1317 or TBE6-bin-03.genome.CDS.2180 or TBE6-bin-03.genome.CDS.2398 or TBE6-bin-03.genome.CDS.2545 | -
rxn05360_c0: 4-methyl-3-oxo-hexanoyl-ACP:NADP+ oxidoreductase | NADPH + H+ + 4-methyl-3-oxo-hexanoyl-ACP ⇌ NADP + 4-methyl-3-hydroxy-hexanoyl-ACP | cytosol_0 | 1.1.1.0 | TBE6-bin-03.genome.CDS.2398 or TBE6-bin-03.genome.CDS.2545 or TBE6-bin-03.genome.CDS.1317 or TBE6-bin-03.genome.CDS.2180 | -
rxn05440_c0: 7-methyl-trans-oct-2-enoyl-ACP:NAD+ oxidoreductase (A-specific) | NADH + H+ + 7-methyl-trans-oct-2-enoyl-ACP → NAD + 7-methyl-octanoyl-ACP | cytosol_0 | 1.3.1.0 | TBE6-bin-03.genome.CDS.2083 | -
rxn05392_c0: 7-methyl-octanoyl-ACP:malonyl-[acyl-carrier-protein] C-acyltransferase (decarboxylating) | Malonyl-acyl-carrierprotein- + 7-methyl-octanoyl-ACP → CO2 + ACP + 9-methyl-3-oxo-decanoyl-ACP | cytosol_0 | 2.3.1.0 | (TBE6-bin-03.genome.CDS.1501 or TBE6-bin-03.genome.CDS.2543) and (TBE6-bin-03.genome.CDS.2397) | -
rxn05393_c0: 9-methyl-3-oxo-decanoyl-ACP:NADP+ oxidoreductase | NADPH + H+ + 9-methyl-3-oxo-decanoyl-ACP ⇌ NADP + 9-methyl-3-hydroxy-decanoyl-ACP | cytosol_0 | 1.1.1.0 | TBE6-bin-03.genome.CDS.2180 or TBE6-bin-03.genome.CDS.1317 or TBE6-bin-03.genome.CDS.2545 or TBE6-bin-03.genome.CDS.2398 | -
rxn00973_c0: citrate hydroxymutase | Citrate ⇌ Isocitrate | cytosol_0 | 4.2.1.3 | TBE6-bin-03.genome.CDS.1382 | -
rxn13783_c0: DNA replication | → DNA replication | cytosol_0 | - | (TBE6-bin-03.genome.CDS.1473) and (TBE6-bin-03.genome.CDS.1287 or TBE6-bin-03.genome.CDS.48) and (TBE6-bin-03.genome.CDS.2504) and (TBE6-bin-03.genome.CDS.2510) and (TBE6-bin-03.genome.CDS.2375 or TBE6-bin-03.genome.CDS.2306 or TBE6-bin-03.genome.CDS.2376 or TBE6-bin-03.genome.CDS.2307) and (TBE6-bin-03.genome.CDS.1289 or TBE6-bin-03.genome.CDS.1293) and (TBE6-bin-03.genome.CDS.202 or TBE6-bin-03.genome.CDS.1462) and (TBE6-bin-03.genome.CDS.2218 or TBE6-bin-03.genome.CDS.1922) and (TBE6-bin-03.genome.CDS.1894) and (TBE6-bin-03.genome.CDS.1344) and (TBE6-bin-03.genome.CDS.2065 or TBE6-bin-03.genome.CDS.2066 or TBE6-bin-03.genome.CDS.2030) and (TBE6-bin-03.genome.CDS.1286) and (TBE6-bin-03.genome.CDS.2220 or TBE6-bin-03.genome.CDS.916) and (TBE6-bin-03.genome.CDS.1935 or TBE6-bin-03.genome.CDS.1934) | -
rxn10126_c0: succinate dehyrdogenase | FADH2 + Ubiquinone-8 → FAD + H+ + Ubiquinol-8 | cytosol_0 | - | ((TBE6-bin-03.genome.CDS.1800) and (TBE6-bin-03.genome.CDS.525 or TBE6-bin-03.genome.CDS.1561 or TBE6-bin-03.genome.CDS.1798)) or ((TBE6-bin-03.genome.CDS.1559 or TBE6-bin-03.genome.CDS.1796 or TBE6-bin-03.genome.CDS.1558)) or ((TBE6-bin-03.genome.CDS.1560 or TBE6-bin-03.genome.CDS.1797)) | -
rxn03463_c0: rxn03463 | CMP-N-acetylneuraminate + GT1a ⇌ CMP + H+ + GQ1 | cytosol_0 | 2.4.99.8 | TBE6-bin-03.genome.CDS.2439 | -
rxn05444_c0: 15-methyl-trans-hexa-dec-2-enoyl-ACP:NAD+ oxidoreductase (A-specific) | NADH + H+ + 15-methyl-trans-hexa-dec-2-enoyl-ACP → NAD + 15-methyl-hexa-decanoyl-ACP | cytosol_0 | 1.3.1.0 | TBE6-bin-03.genome.CDS.2083 | -
rxn05814_c0: ATP:nucleoside-phosphate phosphotransferase | ATP + Nucleoside phosphate ⇌ ADP + NDP | cytosol_0 | 2.7.4.4 | TBE6-bin-03.genome.CDS.2526 | -
rxn08296_c0: diacylglycerol kinase (n-C14:1) | ATP + 1,2-Diacyl-sn-glycerol ditetradec-7-enoyl ⇌ ADP + 1,2-ditetradec-7-enoyl-sn-glycerol 3-phosphate | cytosol_0 | 2.7.1.107 | TBE6-bin-03.genome.CDS.1544 | -
rxn08308_c0: CDP-diacylglycerol synthetase (n-C14:1) | CTP + 1,2-ditetradec-7-enoyl-sn-glycerol 3-phosphate ⇌ PPi + H+ + CDP-1,2-ditetradec-7-enoylglycerol | cytosol_0 | 2.7.7.41 | TBE6-bin-03.genome.CDS.2053 or TBE6-bin-03.genome.CDS.2055 or TBE6-bin-03.genome.CDS.2228 | -
rxn09110_c0: Phosphatidylglycerol synthase (n-C14:1) | Glycerol-3-phosphate + CDP-1,2-ditetradec-7-enoylglycerol ⇌ CMP + Phosphatidylglycerophosphate ditetradec-7-enoyl | cytosol_0 | 2.7.8.5 | TBE6-bin-03.genome.CDS.1877 | -
rxn09103_c0: phosphatidylglycerol phosphate phosphatase (n-C14:1) | H2O + Phosphatidylglycerophosphate ditetradec-7-enoyl → Phosphate + H+ + Phosphatidylglycerol ditetradec-7-enoyl | cytosol_0 | 3.1.3.27 | TBE6-bin-03.genome.CDS.2172 | -
rxn09207_c0: Phosphatidylserine syntase (n-C14:1) | L-Serine + CDP-1,2-ditetradec-7-enoylglycerol → CMP + 2 H+ + phosphatidylserine ditetradec-7-enoyl | cytosol_0 | 2.7.8.8 | TBE6-bin-03.genome.CDS.1941 or TBE6-bin-03.genome.CDS.1939 | -
rxn09199_c0: Phosphatidylserine decarboxylase (n-C14:1) | 2 H+ + phosphatidylserine ditetradec-7-enoyl ⇌ CO2 + phosphatidylethanolamine ditetradec-7-enoyl | cytosol_0 | 4.1.1.65 | TBE6-bin-03.genome.CDS.1942 or TBE6-bin-03.genome.CDS.1940 | -
rxn10254_c0: anteisoheptadecanoyl-Diacylglycerol kinase | ATP + 1,2-Dianteisoheptadecanoyl-sn-glycerol ⇌ ADP + 1,2-dianteisoheptadecanoyl-sn-glycerol 3-phosphate | cytosol_0 | 2.7.1.107 | TBE6-bin-03.genome.CDS.1544 | -
rxn10221_c0: anteisoheptadecanoyl-phosphatidate cytidylyltransferase | CTP + 1,2-dianteisoheptadecanoyl-sn-glycerol 3-phosphate ⇌ PPi + H+ + CDP-1,2-dianteisoheptadecanoylglycerol | cytosol_0 | 2.7.7.41 | TBE6-bin-03.genome.CDS.2053 or TBE6-bin-03.genome.CDS.2055 or TBE6-bin-03.genome.CDS.2228 | -
rxn10227_c0: anteisoheptadecanoyl-CDPdiacylglycerol-serine O-phosphatidyltransferase | L-Serine + CDP-1,2-dianteisoheptadecanoylglycerol → CMP + 2 H+ + Dianteisoheptadecanoylphosphatidylserine | cytosol_0 | 2.7.8.8 | TBE6-bin-03.genome.CDS.1941 or TBE6-bin-03.genome.CDS.1939 | -
rxn10233_c0: anteisoheptadecanoyl-phosphatidylserine decarboxylase | 2 H+ + Dianteisoheptadecanoylphosphatidylserine ⇌ CO2 + Dianteisoheptadecanoylphosphatidylethanolamine | cytosol_0 | 4.1.1.65 | TBE6-bin-03.genome.CDS.1942 or TBE6-bin-03.genome.CDS.1940 | -
rxn10260_c0: anteisoheptadecanoyl-CDPdiacylglycerol:sn-glycerol-3-phosphate 3-phosphatidyltransferase | Glycerol-3-phosphate + CDP-1,2-dianteisoheptadecanoylglycerol ⇌ CMP + Dianteisoheptadecanoylphosphatidylglycerophosphate | cytosol_0 | 2.7.8.5 | TBE6-bin-03.genome.CDS.1877 | -
rxn10266_c0: anteisoheptadecanoyl-Phosphatidylglycerophosphate phosphohydrolase | H2O + Dianteisoheptadecanoylphosphatidylglycerophosphate → Phosphate + H+ + Dianteisoheptadecanoylphosphatidylglycerol | cytosol_0 | 3.1.3.27 | TBE6-bin-03.genome.CDS.2172 | -
rxn10338_c0: anteisoheptadecanoyl-cardiolipin synthase | 2 Dianteisoheptadecanoylphosphatidylglycerol ⇌ Glycerol + Anteisoheptadecanoylcardiolipin (B. subtilis) | cytosol_0 | - | TBE6-bin-03.genome.CDS.1601 | -
rxn10336_c0: stearoyl-cardiolipin synthase | 2 Phosphatidylglycerol dioctadecanoyl ⇌ Glycerol + Stearoylcardiolipin (B. subtilis) | cytosol_0 | - | TBE6-bin-03.genome.CDS.1601 | -
rxn10337_c0: isoheptadecanoyl-cardiolipin synthase | 2 Diisoheptadecanoylphosphatidylglycerol ⇌ Glycerol + Isoheptadecanoylcardiolipin (B. subtilis) | cytosol_0 | - | TBE6-bin-03.genome.CDS.1601 | -
rxn10335_c0: myristoyl-cardiolipin synthase | 2 Phosphatidylglycerol ditetradecanoyl ⇌ Glycerol + Myristoylcardiolipin (B. subtilis) | cytosol_0 | - | TBE6-bin-03.genome.CDS.1601 | -
rxn10342_c0: isohexadecanoyl-cardiolipin synthase | 2 Diisohexadecanoylphosphatidylglycerol ⇌ Glycerol + Isohexadecanoylcardiolipin (B. subtilis) | cytosol_0 | - | TBE6-bin-03.genome.CDS.1601 | -
rxn10340_c0: isopentadecanoyl-cardiolipin synthase | 2 Diisopentadecanoylphosphatidylglycerol ⇌ Glycerol + Isopentadecanoylcardiolipin (B. subtilis) | cytosol_0 | - | TBE6-bin-03.genome.CDS.1601 | -
rxn10334_c0: palmitoyl-cardiolipin synthase | 2 Phosphatidylglycerol dihexadecanoyl ⇌ Glycerol + Palmitoylcardiolipin (B. subtilis) | cytosol_0 | - | TBE6-bin-03.genome.CDS.1601 | -
rxn10339_c0: isotetradecanoyl-cardiolipin synthase | 2 Diisotetradecanoylphosphatidylglycerol ⇌ Glycerol + Isotetradecanoylcardiolipin (B. subtilis) | cytosol_0 | - | TBE6-bin-03.genome.CDS.1601 | -
rxn10341_c0: anteisopentadecanoyl-cardiolipin synthase | 2 Dianteisopentadecanoylphosphatidylglycerol ⇌ Glycerol + Anteisopentadecanoylcardiolipin (B. subtilis) | cytosol_0 | - | TBE6-bin-03.genome.CDS.1601 | -
rxn05434_c0: 6-methyl-trans-oct-2-enoyl-ACP:NAD+ oxidoreductase (A-specific) | NADH + H+ + 6-methyl-trans-oct-2-enoyl-ACP → NAD + 6-methyl-octanoyl-ACP | cytosol_0 | 1.3.1.0 | TBE6-bin-03.genome.CDS.2083 | -
rxn05367_c0: 6-methyl-octanoyl-ACP:malonyl-[acyl-carrier-protein] C-acyltransferase (decarboxylating) | Malonyl-acyl-carrierprotein- + 6-methyl-octanoyl-ACP → CO2 + ACP + 8-methyl-3-oxo-decanoyl-ACP | cytosol_0 | 2.3.1.0 | (TBE6-bin-03.genome.CDS.2397) and (TBE6-bin-03.genome.CDS.1501 or TBE6-bin-03.genome.CDS.2543) | -
rxn05368_c0: 8-methyl-3-oxo-decanoyl-ACP:NADP+ oxidoreductase | NADPH + H+ + 8-methyl-3-oxo-decanoyl-ACP ⇌ NADP + 8-methyl-3-hydroxy-decanoyl-ACP | cytosol_0 | 1.1.1.0 | TBE6-bin-03.genome.CDS.2180 or TBE6-bin-03.genome.CDS.1317 or TBE6-bin-03.genome.CDS.2545 or TBE6-bin-03.genome.CDS.2398 | -
rxn05437_c0: 12-methyl-trans-tetra-dec-2-enoyl-ACP:NAD+ oxidoreductase (A-specific) | NADH + H+ + 12-methyl-trans-tetra-dec-2-enoyl-ACP → NAD + 12-methyl-tetra-decanoyl-ACP | cytosol_0 | 1.3.1.0 | TBE6-bin-03.genome.CDS.2083 | -
rxn05379_c0: 12-methyl-tetra-decanoyl-ACP:malonyl-[acyl-carrier-protein] C-acyltransferase (decarboxylating) | Malonyl-acyl-carrierprotein- + 12-methyl-tetra-decanoyl-ACP → CO2 + ACP + 14-methyl-3-oxo-hexa-decanoyl-ACP | cytosol_0 | 2.3.1.0 | (TBE6-bin-03.genome.CDS.2397) and (TBE6-bin-03.genome.CDS.2543 or TBE6-bin-03.genome.CDS.1501) | -
rxn05380_c0: 14-methyl-3-oxo-hexa-decanoyl-ACP:NADP+ oxidoreductase | NADPH + H+ + 14-methyl-3-oxo-hexa-decanoyl-ACP ⇌ NADP + 14-methyl-3-hydroxy-hexa-decanoyl-ACP | cytosol_0 | 1.1.1.0 | TBE6-bin-03.genome.CDS.2398 or TBE6-bin-03.genome.CDS.2545 or TBE6-bin-03.genome.CDS.1317 or TBE6-bin-03.genome.CDS.2180 | -
rxn05293_c0: 2C methyl D erythritol 2 4 cyclodiphosphate dehydratase | NADH + H+ + 2-C-methyl-D-erythritol2-4-cyclodiphosphate → H2O + NAD + 1-Hydroxy-2-methyl-2-butenyl 4-diphosphate | cytosol_0 | - | TBE6-bin-03.genome.CDS.1009 | -
rxn03185_c0: rxn03185 | CMP-N-acetylneuraminate + GD1a ⇌ CMP + H+ + GT1b | cytosol_0 | 2.4.99.8 | TBE6-bin-03.genome.CDS.2439 | -
rxn03509_c0: 2-Aryl-2-methylmalonate carboxy-lyase | H+ + 2-Aryl-2-methylmalonate ⇌ CO2 + 2-Arylpropionate | cytosol_0 | 4.1.1.76 | TBE6-bin-03.genome.CDS.1959 | -
rxn08521_c0: reduced riboflavin NAD oxidoreductase | NADH + 2 H+ + Riboflavin ⇌ NAD + Reduced riboflavin | cytosol_0 | 1.5.1.30, 1.5.1.41 | TBE6-bin-03.genome.CDS.2480 or TBE6-bin-03.genome.CDS.1771 or TBE6-bin-03.genome.CDS.1173 | -
rxn10060_c0: NAD kinase (dTTP) | NAD + TTP ⇌ NADP + H+ + dTDP | cytosol_0 | 2.7.1.23 | TBE6-bin-03.genome.CDS.1363 | -
rxn12638_c0: methionyl aminopeptidase | H2O + gly-pro-L → Glycine + L-Proline | cytosol_0 | - | ((TBE6-bin-03.genome.CDS.2062 or TBE6-bin-03.genome.CDS.2222)) or ((TBE6-bin-03.genome.CDS.1712)) | -
rxn05248_c0: FACOAL150(anteiso) | ATP + CoA + fa4 → PPi + AMP + fa4coa | cytosol_0 | 6.2.1.3 | TBE6-bin-03.genome.CDS.2359 or TBE6-bin-03.genome.CDS.2443 or TBE6-bin-03.genome.CDS.2442 | -
rxn08792_c0: lactate oxidation | L-Lactate + Ubiquinone-8 → Pyruvate + Ubiquinol-8 | cytosol_0 | 1.1.2.3 | TBE6-bin-03.genome.CDS.1591 | -
rxn02185_c0: 2-Acetolactate pyruvate-lyase (carboxylating) | TPP + ALCTT ⇌ Pyruvate + 2-Hydroxyethyl-ThPP | cytosol_0 | 2.2.1.6 | (TBE6-bin-03.genome.CDS.1415) and (TBE6-bin-03.genome.CDS.1944) | -
rxn03194_c0: (S)-2-Aceto-2-hydroxybutanoate pyruvate-lyase (carboxylating) | 2-Oxobutyrate + 2-Hydroxyethyl-ThPP ⇌ TPP + 2-Aceto-2-hydroxybutanoate | cytosol_0 | 2.2.1.6 | (TBE6-bin-03.genome.CDS.1944) and (TBE6-bin-03.genome.CDS.1415) | -
rxn08551_c0: glycerol-3-phosphate acyltransferase (C18:0) | H+ + Glycerol-3-phosphate + Octadecanoyl-ACP → ACP + 1-octadecanoyl-sn-glycerol 3-phosphate | cytosol_0 | 2.3.1.15 | TBE6-bin-03.genome.CDS.2542 or TBE6-bin-03.genome.CDS.1500 | -
rxn10256_c0: isopentadecanoyl-Diacylglycerol kinase | ATP + 1,2-Diisopentadecanoyl-sn-glycerol ⇌ ADP + 1,2-diisopentadecanoyl-sn-glycerol 3-phosphate | cytosol_0 | 2.7.1.107 | TBE6-bin-03.genome.CDS.1544 | -
rxn10223_c0: isopentadecanoyl-phosphatidate cytidylyltransferase | CTP + 1,2-diisopentadecanoyl-sn-glycerol 3-phosphate ⇌ PPi + H+ + CDP-1,2-diisopentadecanoylglycerol | cytosol_0 | 2.7.7.41 | TBE6-bin-03.genome.CDS.2053 or TBE6-bin-03.genome.CDS.2055 or TBE6-bin-03.genome.CDS.2228 | -
rxn10262_c0: isopentadecanoyl-CDPdiacylglycerol:sn-glycerol-3-phosphate 3-phosphatidyltransferase | Glycerol-3-phosphate + CDP-1,2-diisopentadecanoylglycerol ⇌ CMP + Diisopentadecanoylphosphatidylglycerophosphate | cytosol_0 | 2.7.8.5 | TBE6-bin-03.genome.CDS.1877 | -
rxn10268_c0: isopentadecanoyl-Phosphatidylglycerophosphate phosphohydrolase | H2O + Diisopentadecanoylphosphatidylglycerophosphate → Phosphate + H+ + Diisopentadecanoylphosphatidylglycerol | cytosol_0 | 3.1.3.27 | TBE6-bin-03.genome.CDS.2172 | -
rxn10229_c0: isopentadecanoyl-CDPdiacylglycerol-serine O-phosphatidyltransferase | L-Serine + CDP-1,2-diisopentadecanoylglycerol → CMP + 2 H+ + Diisopentadecanoylphosphatidylserine | cytosol_0 | 2.7.8.8 | TBE6-bin-03.genome.CDS.1941 or TBE6-bin-03.genome.CDS.1939 | -
rxn10235_c0: isopentadecanoyl-phosphatidylserine decarboxylase | 2 H+ + Diisopentadecanoylphosphatidylserine ⇌ CO2 + Diisopentadecanoylphosphatidylethanolamine | cytosol_0 | 4.1.1.65 | TBE6-bin-03.genome.CDS.1940 or TBE6-bin-03.genome.CDS.1942 | -
rxn05435_c0: 8-methyl-trans-dec-2-enoyl-ACP:NAD+ oxidoreductase (A-specific) | NADH + H+ + 8-methyl-trans-dec-2-enoyl-ACP → NAD + 8-methyl-decanoyl-ACP | cytosol_0 | 1.3.1.0 | TBE6-bin-03.genome.CDS.2083 | -
rxn05371_c0: 8-methyl-decanoyl-ACP:malonyl-[acyl-carrier-protein] C-acyltransferase (decarboxylating) | Malonyl-acyl-carrierprotein- + 8-methyl-decanoyl-ACP → CO2 + ACP + 10-methyl-3-oxo-dodecanoyl-ACP | cytosol_0 | 2.3.1.0 | (TBE6-bin-03.genome.CDS.2397) and (TBE6-bin-03.genome.CDS.2543 or TBE6-bin-03.genome.CDS.1501) | -
rxn05372_c0: 10-methyl-3-oxo-dodecanoyl-ACP:NADP+ oxidoreductase | NADPH + H+ + 10-methyl-3-oxo-dodecanoyl-ACP ⇌ NADP + 10-methyl-3-hydroxy-dodecanoyl-ACP | cytosol_0 | 1.1.1.0 | TBE6-bin-03.genome.CDS.2180 or TBE6-bin-03.genome.CDS.1317 or TBE6-bin-03.genome.CDS.2545 or TBE6-bin-03.genome.CDS.2398 | -
rxn00798_c0: D ribose aldose ketose isomerase | D-Ribose ⇌ D-Ribulose | cytosol_0 | 5.3.1.20 | TBE6-bin-03.genome.CDS.2037 | -
rxn05229_c0: NCAIR synthetase and NCAIR mutase | ATP + H2CO3 + AIR → ADP + Phosphate + H+ + 5'-Phosphoribosyl-4-carboxy-5-aminoimidazole | cytosol_0 | - | (TBE6-bin-03.genome.CDS.1271) and (TBE6-bin-03.genome.CDS.1269 or TBE6-bin-03.genome.CDS.1270) | -
rxn08300_c0: diacylglycerol kinase (n-C18:1) | ATP + 1,2-Diacyl-sn-glycerol dioctadec-11-enoyl ⇌ ADP + 1,2-dioctadec-11-enoyl-sn-glycerol 3-phosphate | cytosol_0 | 2.7.1.107 | TBE6-bin-03.genome.CDS.1544 | -
rxn08312_c0: CDP-diacylglycerol synthetase (n-C18:1) | CTP + 1,2-dioctadec-11-enoyl-sn-glycerol 3-phosphate ⇌ PPi + H+ + CDP-1,2-dioctadec-11-enoylglycerol | cytosol_0 | 2.7.7.41 | TBE6-bin-03.genome.CDS.2053 or TBE6-bin-03.genome.CDS.2055 or TBE6-bin-03.genome.CDS.2228 | -
rxn09114_c0: Phosphatidylglycerol synthase (n-C18:1) | Glycerol-3-phosphate + CDP-1,2-dioctadec-11-enoylglycerol ⇌ CMP + Phosphatidylglycerophosphate dioctadec-11-enoyl | cytosol_0 | 2.7.8.5 | TBE6-bin-03.genome.CDS.1877 | -
rxn09107_c0: phosphatidylglycerol phosphate phosphatase (n-C18:1) | H2O + Phosphatidylglycerophosphate dioctadec-11-enoyl → Phosphate + H+ + Phosphatidylglycerol dioctadec-11-enoyl | cytosol_0 | 3.1.3.27 | TBE6-bin-03.genome.CDS.2172 | -
rxn09211_c0: Phosphatidylserine syntase (n-C18:1) | L-Serine + CDP-1,2-dioctadec-11-enoylglycerol → CMP + 2 H+ + phosphatidylserine dioctadec-11-enoyl | cytosol_0 | 2.7.8.8 | TBE6-bin-03.genome.CDS.1941 or TBE6-bin-03.genome.CDS.1939 | -
rxn09203_c0: Phosphatidylserine decarboxylase (n-C18:1) | 2 H+ + phosphatidylserine dioctadec-11-enoyl ⇌ CO2 + phosphatidylethanolamine dioctadec-11-enoyl | cytosol_0 | 4.1.1.65 | TBE6-bin-03.genome.CDS.1942 or TBE6-bin-03.genome.CDS.1940 | -
rxn08297_c0: diacylglycerol kinase (n-C16:0) | ATP + 1,2-Diacyl-sn-glycerol dihexadecanoyl ⇌ ADP + 1,2-dihexadecanoyl-sn-glycerol 3-phosphate | cytosol_0 | 2.7.1.107 | TBE6-bin-03.genome.CDS.1544 | -
rxn08309_c0: CDP-diacylglycerol synthetase (n-C16:0) | CTP + 1,2-dihexadecanoyl-sn-glycerol 3-phosphate ⇌ PPi + H+ + CDP-1,2-dihexadecanoylglycerol | cytosol_0 | 2.7.7.41 | TBE6-bin-03.genome.CDS.2228 or TBE6-bin-03.genome.CDS.2053 or TBE6-bin-03.genome.CDS.2055 | -
rxn09111_c0: Phosphatidylglycerol synthase (n-C16:0) | Glycerol-3-phosphate + CDP-1,2-dihexadecanoylglycerol ⇌ CMP + Phosphatidylglycerophosphate dihexadecanoyl | cytosol_0 | 2.7.8.5 | TBE6-bin-03.genome.CDS.1877 | -
rxn09104_c0: phosphatidylglycerol phosphate phosphatase (n-C16:0) | H2O + Phosphatidylglycerophosphate dihexadecanoyl → Phosphate + H+ + Phosphatidylglycerol dihexadecanoyl | cytosol_0 | 3.1.3.27 | TBE6-bin-03.genome.CDS.2172 | -
rxn09208_c0: Phosphatidylserine syntase (n-C16:0) | L-Serine + CDP-1,2-dihexadecanoylglycerol → CMP + 2 H+ + phosphatidylserine dihexadecanoyl | cytosol_0 | 2.7.8.8 | TBE6-bin-03.genome.CDS.1941 or TBE6-bin-03.genome.CDS.1939 | -
rxn09200_c0: Phosphatidylserine decarboxylase (n-C16:0) | 2 H+ + phosphatidylserine dihexadecanoyl ⇌ CO2 + phosphatidylethanolamine dihexadecanoyl | cytosol_0 | 4.1.1.65 | TBE6-bin-03.genome.CDS.1942 or TBE6-bin-03.genome.CDS.1940 | -
rxn05450_c0: 14-methyl-trans-pentadec-2-enoyl-ACP:NAD+ oxidoreductase (A-specific) | NADH + H+ + 14-methyl-trans-pentadec-2-enoyl-ACP → NAD + 14-methyl-pentadecanoyl-ACP | cytosol_0 | 1.3.1.0 | TBE6-bin-03.genome.CDS.2083 | -
rxn05443_c0: 13-methyl-trans-tetra-dec-2-enoyl-ACP:NAD+ oxidoreductase (A-specific) | NADH + H+ + 13-methyl-trans-tetra-dec-2-enoyl-ACP → NAD + 13-methyl-tetra-decanoyl-ACP | cytosol_0 | 1.3.1.0 | TBE6-bin-03.genome.CDS.2083 | -
rxn05404_c0: 13-methyl-tetra-decanoyl-ACP:malonyl-[acyl-carrier-protein] C-acyltransferase (decarboxylating) | Malonyl-acyl-carrierprotein- + 13-methyl-tetra-decanoyl-ACP → CO2 + ACP + 15-methyl-3-oxo-hexa-decanoyl-ACP | cytosol_0 | 2.3.1.0 | (TBE6-bin-03.genome.CDS.1501 or TBE6-bin-03.genome.CDS.2543) and (TBE6-bin-03.genome.CDS.2397) | -
rxn05405_c0: 15-methyl-3-oxo-hexa-decanoyl-ACP:NADP+ oxidoreductase | NADPH + H+ + 15-methyl-3-oxo-hexa-decanoyl-ACP ⇌ NADP + 15-methyl-3-hydroxy-hexa-decanoyl-ACP | cytosol_0 | 1.1.1.0 | TBE6-bin-03.genome.CDS.2180 or TBE6-bin-03.genome.CDS.1317 or TBE6-bin-03.genome.CDS.2545 or TBE6-bin-03.genome.CDS.2398 | -
rxn09997_c0: 4-amino-5-hydroxymethyl-2-methylpyrimidine synthetase | H2O + AIR ⇌ 0.5 O2 + Phosphate + H+ + Glycolaldehyde + Toxopyrimidine | cytosol_0 | - | TBE6-bin-03.genome.CDS.1516 | -
rxn03406_c0: Undecaprenyl-diphospho-N-acetylmuramoyl-(N-acetylglucosamine)- | ATP + NH3 + Undecaprenyl-diphospho-N-acetylmuramoyl-(N-acetylglucosamine)-L-alanyl-D-glutamyl-L-lysyl-D-alanyl-D-alanine → ADP + Phosphate + H+ + Undecaprenyl-diphospho-N-acetylmuramoyl-(N-acetylglucosamine)-L-alanyl-D-glutaminyl-L-lysyl-D-alanyl-D-alanine | cytosol_0 | 6.3.1.2 | TBE6-bin-03.genome.CDS.2107 or TBE6-bin-03.genome.CDS.1412 | -
rxn05448_c0: 10-methyl-trans-undec-2-enoyl-ACP:NAD+ oxidoreductase (A-specific) | NADH + H+ + 10-methyl-trans-undec-2-enoyl-ACP → NAD + 10-methyl-undecanoyl-ACP | cytosol_0 | 1.3.1.0 | TBE6-bin-03.genome.CDS.2083 | -
rxn05425_c0: 10-methyl-undecanoyl-ACP:malonyl-[acyl-carrier-protein] C-acyltransferase (decarboxylating) | Malonyl-acyl-carrierprotein- + 10-methyl-undecanoyl-ACP → CO2 + ACP + 12-methyl-3-oxo-tridecanoyl-ACP | cytosol_0 | 2.3.1.0 | (TBE6-bin-03.genome.CDS.1501 or TBE6-bin-03.genome.CDS.2543) and (TBE6-bin-03.genome.CDS.2397) | -
rxn05426_c0: 12-methyl-3-oxo-tridecanoyl-ACP:NADP+ oxidoreductase | NADPH + H+ + 12-methyl-3-oxo-tridecanoyl-ACP ⇌ NADP + 12-methyl-3-hydroxy-tridecanoyl-ACP | cytosol_0 | 1.1.1.0 | TBE6-bin-03.genome.CDS.2398 or TBE6-bin-03.genome.CDS.2545 or TBE6-bin-03.genome.CDS.1317 or TBE6-bin-03.genome.CDS.2180 | -
rxn05446_c0: 6-methyl-trans-hept-2-enoyl-ACP:NAD+ oxidoreductase (A-specific) | NADH + H+ + 6-methyl-trans-hept-2-enoyl-ACP → NAD + 6-methyl-heptanoyl-ACP | cytosol_0 | 1.3.1.0 | TBE6-bin-03.genome.CDS.2083 | -
rxn05417_c0: 6-methyl-heptanoyl-ACP:malonyl-[acyl-carrier-protein] C-acyltransferase (decarboxylating) | Malonyl-acyl-carrierprotein- + 6-methyl-heptanoyl-ACP → CO2 + ACP + 8-methyl-3-oxo-nonanoyl-ACP | cytosol_0 | 2.3.1.0 | (TBE6-bin-03.genome.CDS.2397) and (TBE6-bin-03.genome.CDS.1501 or TBE6-bin-03.genome.CDS.2543) | -
rxn05418_c0: 8-methyl-3-oxo-nonanoyl-ACP:NADP+ oxidoreductase | NADPH + H+ + 8-methyl-3-oxo-nonanoyl-ACP ⇌ NADP + 8-methyl-3-hydroxy-nonanoyl-ACP | cytosol_0 | 1.1.1.0 | TBE6-bin-03.genome.CDS.1317 or TBE6-bin-03.genome.CDS.2180 or TBE6-bin-03.genome.CDS.2398 or TBE6-bin-03.genome.CDS.2545 | -